AGORA2 Bifidobacterium bifidum BGN4, a genome-scale metabolic model of Bifidobacterium bifidum BGN4: subsystems with one or two reactions

Aminobenzoate degradation
- 4-nitrophenyl phosphate(2-) + H2O => H+ + phosphate + 4-Hydroxynitrobenzene, p-Nitrophenol in the cytosol. 4-Nitrophenyl phosphate phosphohydrolase (EC 3.1.3.1, 3.1.3.2, 3.1.3.41), encoded by 484020.6.peg.1828.

Beta-alanine metabolism
- 4-Aminobutanal + H2O + NAD+ => 4-Aminobutanoate + 2 H+ + NADH in the cytosol. Aminobutyraldehyde Dehydrogenase (EC 1.2.1.-, 1.2.1.19, 1.2.1.3), encoded by 484020.6.peg.1366.
- 4-Aminobutanal + H2O + NADP+ <=> 4-Aminobutanoate + 2 H+ + NADPH in the cytosol. 4-Aminobutyraldehyde:nad[c]+ oxidoreductase (EC 1.2.1.3), encoded by 484020.6.peg.1366.

Butanoate metabolism
- (S)-2-Acetolactate + H+ => (R)-Acetoin + CO2 in the cytosol. acetolactate decarboxylase (EC 4.1.1.5), encoded by 484020.6.peg.1563.
- (R)-Acetoin + CoA + NAD+ <=> Acetaldehyde + Acetyl-CoA + H+ + NADH in the cytosol. acetoin dehydrogenase complex (EC 2.3.1.190), encoded by 484020.6.peg.1149 and 484020.6.peg.1150.

Glutathione metabolism
- L-cysteinylglycine + H2O => L-cysteine + Glycine in the cytosol. Alanyl Aminopeptidase (Cys-Gly) (EC 3.4.11.1, 3.4.11.2, 3.4.11.23, 3.4.13.-, 3.4.13.18), encoded by 484020.6.peg.1153 or 484020.6.peg.425 or 484020.6.peg.1153 or 484020.6.peg.1379.
- L-cysteinylglycine + L-glutamate => Reduced glutathione + H2O in the cytosol. Gamma-glutamyltransferase (EC 2.3.2.2), no gene assigned.

Biotin metabolism
- Biotinyl-5-AMP + Diphosphate => ATP + Biotin + H+ in the cytosol. biotin-[acetyl-CoA-carboxylase] ligase, irreversible (EC 6.2.1.11, 6.3.4.9, 6.3.4.10, 6.3.4.11, 6.3.4.15), encoded by 484020.6.peg.1638 or 484020.6.peg.1644.
- Holocarboxylase (biotin covalent bound to Lys residue of apoC) + ATP + Bicarbonate => ADP + Carboxybiotin-carboxyl-carrier protein + H+ + phosphate in the cytosol. biotin-carboxyl-carrier-protein:carbon-dioxide ligase (ADP-forming), encoded by 484020.6.peg.1642 and 484020.6.peg.1642 and (484020.6.peg.1638 or 484020.6.peg.1644).

Benzoate degradation
- 2-Carboxy-2,5-dihydro-5-oxofuran-2-acetate + H+ => 5-Oxo-4,5-dihydrofuran-2-acetate + CO2 in the cytosol. 4-carboxymuconolactone decarboxylase (EC 4.1.1.44), encoded by 484020.6.peg.914 or 484020.6.peg.904.

Cholesterol metabolism
- Dimethylallyl diphosphate + Isopentenyl diphosphate => Geranyl diphosphate + Diphosphate in the cytosol. Dimethylallyltranstransferase (EC 2.5.1.1), encoded by 484020.6.peg.1261.
- Geranyl diphosphate + Isopentenyl diphosphate => Farnesyl diphosphate + Diphosphate in the cytosol. Geranyltranstransferase (EC 2.5.1.10), encoded by 484020.6.peg.1261.

Heparan sulfate degradation
- H2O + Lactulose => D-Fructose + D-Galactose in the cytosol. B-galactosidase (Lactulose), encoded by 484020.3.1322_16.peg or 484020.3.1424_12.peg or 484020.3.156_16.peg or 484020.3.456_12.peg.

Lipopolysaccharide biosynthesis
- phosphate + Sucrose <=> D-Fructose + D-Glucose 1-phosphate in the cytosol. Glucosyltransferase IV, reversible (EC 2.4.1.-), encoded by 484020.6.peg.142.

tRNA Charging
- ATP + L-glutamate + tRNA (Glu) => AMP + L-Glutamyl-tRNA(Glu) + Diphosphate in the cytosol. Glutamyl-tRNA synthetase (EC 6.1.1.17), encoded by 484020.6.peg.194.

Tetrahydrobiopterin metabolism
- GTP + H2O => 7,8-dihydroneopterin 3-triphosphate(4-) + Formate + H+ in the cytosol. GTP Cyclohydrolase I (EC 3.5.4.16), encoded by 484020.3.1406_1.peg.

Miscellaneous
- CO2 + H2O <=> H+ + Bicarbonate in the cytosol. Carboxylic Acid Dissociation (EC 4.2.1.1), encoded by 484020.6.peg.33.

Selenoamino acid metabolism
- H2O + selenomethionine <=> 2-Oxobutanoate + Methaneselenol + Ammonium in the cytosol. Cystathionine Gamma-Lyase (EC 4.4.1.1), encoded by 484020.3.1309.peg or 484020.3.1335.peg.

Fatty acid oxidation
- acyl carrier protein + Malonyl-CoA <=> CoA + Malonyl-[acyl-carrier protein] in the cytosol. Malonyl Coenzyme A-Acp Transacylase (EC 2.3.1.85), no gene assigned.

Oxidative phosphorylation
- H2O + Diphosphate => H+ + 2 phosphate in the cytosol. Inorganic Diphosphatase (EC 3.6.1.1), encoded by 484020.6.peg.1684.

Lipoate metabolism
- ATP + Lipoate <=> lipoyl-AMP(1-) + Diphosphate in the cytosol. RE1944 (EC 2.3.1.65), encoded by 484020.6.peg.383.

Nucleotide sugar metabolism
- dTDP-glucose(2-) => dTDP-4-dehydro-6-deoxy-alpha-D-glucose(2-) + H2O in the cytosol. DTDPglucose 4, 6-Dehydratase (EC 4.2.1.46), encoded by 484020.6.peg.67 or 484020.6.peg.47 or 484020.6.peg.708.

ROS detoxification
- Hydrogen peroxide + Reduced thioredoxin => 2 H2O + Oxidized thioredoxin in the cytosol. hydrogen peroxide reductase (thioredoxin) (EC 1.11.1.7), encoded by 484020.6.peg.373.

Others
- H2O + Peptide-L-methionine + Oxidized thioredoxin <=> Peptide-L-methionine (R)-S-oxide + Reduced thioredoxin in the cytosol. Peptide-methionine thioredoxin-disulfide S-oxidoreductase, encoded by 484020.6.peg.101.

Sulfur metabolism
- H+ + NADPH + Oxidized thioredoxin <=> NADP+ + Reduced thioredoxin in the cytosol. Thioredoxin reductase (EC 1.8.1.9), encoded by 484020.6.peg.1866.